SRR9205843.asm1 (Gibbons-Lab/2021_microbiome_course_data): Transport, Outer Membrane
Organism: an organism or community that the file does not name
45 reactions and 7 genes.
The model file names no subsystems; reactions are grouped by the subsystem or pathway that their identifiers have in BiGG, VMH, KEGG or MetaCyc, so a group may be only a fragment of its pathway.

reaction | equation | compartment | EC | gene rule | PMID
14GLUCANtexi: 1,4-alpha-D-glucan transport via diffusion (extracellular to periplasm) irreversible | 1,4-alpha-D-glucan [extracellular space] -> 1,4-alpha-D-glucan [periplasm] | several | 2.4.1.161 | - | -
25DKGLCNtex: 2 5 diketo D gluconate transport via diffusion  extracellular to periplasm | 2,5-diketo-D-gluconate [extracellular space] <-> 2,5-diketo-D-gluconate [periplasm] | several | - | - | -
2DHGLCNtex: Ketogluconate transport via diffusion  extracellular to periplasm | 2-Dehydro-D-gluconate [extracellular space] <-> 2-Dehydro-D-gluconate [periplasm] | several | - | - | -
3MBtex: 3-methylbutanoic acid transport via diffusion (extracellular to periplasm) | 3-Methylbutanoic acid [extracellular space] <-> 3-Methylbutanoic acid [periplasm] | several | - | - | -
4OXPTNtex: 4 Oxopentanoate transport via diffusion | 4 Oxopentanoate [extracellular space] <-> 4 Oxopentanoate [periplasm] | several | - | - | -
APCtex: Ampicilin transport  extracellular | Ampicillin [extracellular space] <-> Ampicillin [periplasm] | several | - | - | -
CARNtex: L Carnosine transport via diffusion  extracellular to periplasm | L-Carnosine [extracellular space] <-> L-Carnosine [periplasm] | several | - | - | -
CMtpp: Chloramphenicol transport via TolC system | Chloramphenicol [periplasm] + H+ [periplasm] -> Chloramphenicol [extracellular space] + H+ [cytosol] | several | - | k141_122_320 or (k141_114_13 and k141_175_29) or (k141_114_13 and k141_175_29 and k141_55_26) | -
COt_1: Co transport via diffusion (extracellular to periplasm) | Carbon monoxide [extracellular space] <-> Carbon monoxide [periplasm] | several | - | none (spontaneous) | -
DOXRBCNtpp: Doxorubicin transport via TolC system | Doxorubicin [periplasm] + H+ [periplasm] -> Doxorubicin [extracellular space] + H+ [cytosol] | several | - | k141_114_13 and k141_175_29 | -
FE3DCITtonex: Ferric-dicitrate transport via ton system (extracellular) | Fe(III)dicitrate [extracellular space] + H+ [periplasm] -> Fe(III)dicitrate [periplasm] + H+ [cytosol] | several | - | k141_160_47 | -
FEENTERtonex: Fe-enterobactin transport via ton system (extracellular) | Fe-enterobactin [extracellular space] + H+ [periplasm] -> Fe-enterobactin [periplasm] + H+ [cytosol] | several | - | k141_160_57 | -
FUSAtpp: Fusidic acid transport via TolC system | Fusidic acid [periplasm] + H+ [periplasm] -> Fusidic acid [extracellular space] + H+ [cytosol] | several | - | k141_114_13 and k141_175_29 | -
GLUTARtex: Glutarate transport via diffusion  extracellular to periplasm | Glutarate [extracellular space] <-> Glutarate [periplasm] | several | - | - | -
HCO3tex: Bicarbonate transport via diffusion (extracellular to periplasm) | Bicarbonate [extracellular space] <-> Bicarbonate [periplasm] | several | - | - | -
HPAtexi: Heptanoate transport via diffusion  extracellular to periplasm | Heptanoate [extracellular space] -> Heptanoate [periplasm] | several | - | - | -
MALTHXtexi: Maltohexaose transport via diffusion (extracellular to periplasm) irreversible | Maltohexaose [extracellular space] -> Maltohexaose [periplasm] | several | - | - | -
MALTtexi: MaltoseMaltotriose transport via diffusion (extracellular to periplasm) irreversible | Maltose [extracellular space] -> Maltose [periplasm] | several | - | - | -
METGLCURtex: 1-O-methyl-Beta-D-glucuronate via diffusion (extracellular) | 1-O-methyl-Beta-D-glucuronate [extracellular space] <-> 1-O-methyl-Beta-D-glucuronate [periplasm] | several | - | - | -
M_Xylt1: M xylene  outer membrane porin transport | M-Xylene [extracellular space] <-> M-Xylene [periplasm] | several | - | - | -
N2tex: Nitrogen exchange, diffusion (extra-organism to periplasm) | Nitrogen [extracellular space] <-> Nitrogen [periplasm] | several | - | - | -
PHEDCAtexi: 1  Phenyldecanoic acid transport via diffusion  extracellular to periplasm | 10 Phenyldecanoic acid [extracellular space] -> 10 Phenyldecanoic acid [periplasm] | several | - | - | -
PHEHPAtexi: 7 Phenylheptanoic acid transport via diffusion  extracellular to periplasm | 7 Phenylheptanoic acid [extracellular space] -> 7 Phenylheptanoic acid [periplasm] | several | - | - | -
PHEHXAtexi: 6 Phenylhexanoic transport via diffusion  extracellular to periplasm | 6 Phenylhexanoic acid [extracellular space] -> 6 Phenylhexanoic acid [periplasm] | several | - | - | -
PHENONAtexi: 9 Phenylnonanoic acid transport via diffusion  extracellular to periplasm | 9 Phenylnonanoic acid [extracellular space] -> 9 Phenylnonanoic acid [periplasm] | several | - | - | -
PHEOCTAtexi: 8 Phenyloctanoic acid transport via diffusion  extracellular to periplasm | 8 Phenyloctanoic acid [extracellular space] -> 8 Phenyloctanoic acid [periplasm] | several | - | - | -
PHEPTtexi: 5 Phenylvaleric acid transport via diffusion  extracellular to periplasm | 5 phenylvaleric acid [extracellular space] -> 5 phenylvaleric acid [periplasm] | several | - | - | -
PTAtex: Pentanoate transport via diffusion (extracellular to periplasm) | Pentanoate [extracellular space] <-> Pentanoate [periplasm] | several | - | - | -
P_Xylt1: P xylene  outer membrane porin transport | P-methyltoluene [extracellular space] <-> P-methyltoluene [periplasm] | several | - | - | -
RHA70tex: R 3 Hydroxy acid transport diffusion C70  extracellular to periplasm | 3 hydroxyheptanoic acid [periplasm] <-> 3 hydroxyheptanoic acid [extracellular space] | several | - | - | -
RHAP100tex: R 3 Hydroxyphenyl acid transport diffusion C100  extracellularperiplasm | 3 Hydroxy 10 phenyldecanoic acid [periplasm] <-> 3 Hydroxy 10 phenyldecanoic acid [extracellular space] | several | - | - | -
RHAP50tex: R 3 Hydroxyphenyl acid transport diffusion C50  extracellularperiplasm | 3 Hydroxy 5 phenylpentanoic acic [periplasm] <-> 3 Hydroxy 5 phenylpentanoic acic [extracellular space] | several | - | - | -
RHAP60tex: R 3 Hydroxyphenyl acid transport diffusion C60  extracellularperiplasm | 3 Hydroxy 6 phenylhexanoic acid [periplasm] <-> 3 Hydroxy 6 phenylhexanoic acid [extracellular space] | several | - | - | -
RHAP70tex: R 3 Hydroxyphenyl acid transport diffusion C70  extracellularperiplasm | 3 Hydroxy 7 phenylheptanoic acid [periplasm] <-> 3 Hydroxy 7 phenylheptanoic acid [extracellular space] | several | - | - | -
RHAP80tex: R 3 Hydroxyphenyl acid transport diffusion C80  extracellularperiplasm | 3 Hydroxy 8 phenyloctanoic acid [periplasm] <-> 3 Hydroxy 8 phenyloctanoic acid [extracellular space] | several | - | - | -
RHAP90tex: R 3 Hydroxyphenyl acid transport diffusion C90  extracellularperiplasm | 3 Hydroxy 9 phenylnonanoic acid [periplasm] <-> 3 Hydroxy 9 phenylnonanoic acid [extracellular space] | several | - | - | -
SALCHS4FEtonex: Salmochelin S4 Fe III transport via ton system extracellular | H+ [periplasm] + Salmochelin-S4-Fe-III [extracellular space] -> H+ [cytosol] + Salmochelin-S4-Fe-III [periplasm] | several | - | k141_160_47 | -
SHEMEtonex: Siroheme ton dependend transport system  extracellular to periplasm | H+ [periplasm] + Siroheme [extracellular space] -> H+ [cytosol] + Siroheme [periplasm] | several | - | k141_178_41 | -
TNTtex: Trinitrotoluene transport via diffusion  extracellular to periplasm  irreversible | 2 4 6 Trinitrotoluene [extracellular space] -> 2 4 6 Trinitrotoluene [periplasm] | several | - | - | -
TOLtex: Toluene  outer membrane porin transport | Toluene [extracellular space] <-> Toluene [periplasm] | several | - | - | -
TTRCYCtpp: Tetracycline transport via TolC system | H+ [periplasm] + Tetracycline [periplasm] -> H+ [cytosol] + Tetracycline [extracellular space] | several | - | k141_122_320 or (k141_114_13 and k141_175_29) or (k141_114_13 and k141_175_29 and k141_55_26) | -
NOVBCNtex: Novobiocin transport via diffusion (extracellular to periplasm) | Novobiocin [extracellular space] <-> Novobiocin [periplasm] | several | - | none (spontaneous) | -
NOVBCNtpp: Novobiocin transport via TolC system | H+ [periplasm] + Novobiocin [periplasm] -> H+ [cytosol] + Novobiocin [extracellular space] | several | - | k141_114_13 and k141_175_29 | -
PHEMEtiex: Protoheme transport irreversible out via diffusion (periplasm to extracellular) | Protoheme [periplasm] -> Protoheme [extracellular space] | several | - | - | -
PHEMEtonex: Heme ton dependend transport system  extracellular to periplasm | H+ [periplasm] + Protoheme [extracellular space] -> H+ [cytosol] + Protoheme [periplasm] | several | - | k141_178_41 | -